127 (SBRG/bigg_models): Transport, Outer Membrane Porin (part 2 of 2)
Organism: an organism or community that the file does not name
271 reactions and 11 genes.

134. Glycerol-3-phosphate transport via diffusion (extracellular to periplasm) (GLYC3Ptex)
   Glycerol 3-phosphate [extracellular] ⇌ Glycerol 3-phosphate [periplasm]
   Genes: ECD_00238 or ECD_00933 or ECD_01348 or ECD_02142

135. D-glycerate transport via diffusion (extracellular to periplasm) (GLYCAtex)
   (R)-Glycerate [extracellular] ⇌ (R)-Glycerate [periplasm]
   Genes: ECD_00238 or ECD_00933 or ECD_01348 or ECD_02142

136. Glycolate transport via diffusion (extracellular to periplasm) (GLYCLTtex)
   Glycolate [extracellular] ⇌ Glycolate [periplasm]
   Genes: ECD_00238 or ECD_00933 or ECD_01348 or ECD_02142

137. Glycerol transport via diffusion (extracellular to periplasm) (GLYCtex)
   Glycerol [extracellular] ⇌ Glycerol [periplasm]
   Genes: ECD_00238 or ECD_00933 or ECD_01348 or ECD_02142

138. Glycine transport via diffusion (extracellular to periplasm) (GLYtex)
   Glycine [extracellular] ⇌ Glycine [periplasm]
   Genes: ECD_00238 or ECD_00933 or ECD_01348 or ECD_02142

139. GMP transport via diffusion (extracellular to periplasm) (GMPtex)
   GMP [extracellular] ⇌ GMP [periplasm]
   Genes: ECD_01348 or ECD_02142 or ECD_00238 or ECD_00933

140. Guanosine transport via diffusion (extracellular to periplasm) (GSNtex)
   Guanosine [extracellular] ⇌ Guanosine [periplasm]
   Genes: ECD_00238 or ECD_00933 or ECD_01348 or ECD_02142

141. Glutathione (ox) transport via diffusion (extracellular to periplasm) (GTHOXtex)
   Oxidized glutathione [extracellular] ⇌ Oxidized glutathione [periplasm]
   Genes: ECD_00238 or ECD_00933 or ECD_01348 or ECD_02142

142. Glutathione transport via diffusion (extracellular to periplasm) (GTHRDtex)
   Reduced glutathione [extracellular] ⇌ Reduced glutathione [periplasm]
   Genes: ECD_00238 or ECD_00933 or ECD_01348 or ECD_02142

143. GTP transport via diffusion (extracellular to periplasm) (GTPtex)
   GTP [extracellular] ⇌ GTP [periplasm]
   Genes: ECD_00238 or ECD_00933 or ECD_01348 or ECD_02142

144. Hydrogen peroxide transport via diffusion (external) (H2O2tex)
   Hydrogen peroxide [extracellular] ⇌ Hydrogen peroxide [periplasm]
   Genes: ECD_00238 or ECD_00933 or ECD_01348 or ECD_02142

145. H2O transport via diffusion (extracellular to periplasm) (H2Otex)
   H2O [extracellular] ⇌ H2O [periplasm]
   Genes: ECD_00961 or ECD_03760 or ECD_02142 or ECD_00238 or ECD_01296 or ECD_01348 or ECD_00933 (can also be spontaneous)

146. H2s transport via diffusion (extracellular to periplasm) (H2Stex)
   Hydrogen sulfide [extracellular] ⇌ Hydrogen sulfide [periplasm]
   Genes: ECD_00238 or ECD_00933 or ECD_01348 or ECD_02142

147. Hydrogen transport via diffusion (extracellular to periplasm) (H2tex)
   H2 [extracellular] ⇌ H2 [periplasm]
   Genes: ECD_00238 or ECD_00933 or ECD_01348 or ECD_02142

148. 3-hydroxycinnamic acid transport via diffusion (extracellular to periplasm) (HCINNMtex)
   3-hydroxycinnamic acid [extracellular] ⇌ 3-hydroxycinnamic acid [periplasm]
   Genes: ECD_00238 or ECD_00933 or ECD_01348 or ECD_02142

149. Mercury (Hg+2) transport via diffusion (extracellular to periplasm) (HG2tex)
   Hg2+ [extracellular] ⇌ Hg2+ [periplasm]
   Genes: ECD_00238 or ECD_00933 or ECD_01348 or ECD_02142

150. L-histidine transport via diffusion (extracellular to periplasm) (HIStex)
   L-Histidine [extracellular] ⇌ L-Histidine [periplasm]
   Genes: ECD_00238 or ECD_00933 or ECD_01348 or ECD_02142

151. L-homoserine transport via diffusion (extracellular to periplasm) (HOMtex)
   L-Homoserine [extracellular] ⇌ L-Homoserine [periplasm]
   Genes: ECD_00238 or ECD_00933 or ECD_01348 or ECD_02142

152. 3-(3-hydroxyphenyl)propionate transport via diffusion (extracellular to periplasm) (HPPPNtex)
   3-(3-hydroxy-phenyl)propionate [extracellular] ⇌ 3-(3-hydroxy-phenyl)propionate [periplasm]
   Genes: ECD_00933 or ECD_01348 or ECD_02142 or ECD_00238

153. Hexanoate transport via diffusion (extracellular to periplasm) (HXAtex)
   Hexanoate (n-C6:0) [extracellular] ⇌ Hexanoate (n-C6:0) [periplasm]
   Genes: ECD_02142 or ECD_00238 or ECD_00933 or ECD_01348

154. Hypoxanthine transport via diffusion (extracellular to periplasm) (HYXNtex)
   Hypoxanthine [extracellular] ⇌ Hypoxanthine [periplasm]
   Genes: ECD_00238 or ECD_00933 or ECD_01348 or ECD_02142

155. Proton transport via diffusion (extracellular to periplasm) (Htex)
   H+ [extracellular] ⇌ H+ [periplasm]
   Genes: ECD_00933 or ECD_01348 or ECD_02142 or ECD_00238

156. L-idonate transport via diffusion (extracellular to periplasm) (IDONtex)
   L-Idonate [extracellular] ⇌ L-Idonate [periplasm]
   Genes: ECD_00238 or ECD_00933 or ECD_01348 or ECD_02142

157. L-isoleucine transport via diffusion (extracellular to periplasm) (ILEtex)
   L-Isoleucine [extracellular] ⇌ L-Isoleucine [periplasm]
   Genes: ECD_00238 or ECD_00933 or ECD_01348 or ECD_02142

158. IMP transport via diffusion (extracellular to periplasm) (IMPtex)
   IMP [extracellular] ⇌ IMP [periplasm]
   Genes: ECD_00238 or ECD_00933 or ECD_01348 or ECD_02142

159. Indole transport via diffusion (extracellular to periplasm) (INDOLEtex)
   Indole [extracellular] ⇌ Indole [periplasm]
   Genes: ECD_00238 or ECD_00933 or ECD_01348 or ECD_02142

160. Inositol transport via diffusion (extracellular to periplasm) (INSTtex)
   myo-Inositol [extracellular] ⇌ myo-Inositol [periplasm]
   Genes: ECD_00238 or ECD_00933 or ECD_01348 or ECD_02142

161. Isethionate transport via diffusion (extracellular to periplasm) (ISETACtex)
   Isethionic acid [extracellular] ⇌ Isethionic acid [periplasm]
   Genes: ECD_00238 or ECD_00933 or ECD_01348 or ECD_02142

162. Potassium transport via diffusion (extracellular to periplasm) (Ktex)
   potassium [extracellular] ⇌ potassium [periplasm]
   Genes: ECD_00238 or ECD_00933 or ECD_01348 or ECD_02142

163. L-LACtex
   L-Lactate [extracellular] ⇌ L-Lactate [periplasm]
   Genes: ECD_00933 or ECD_01348 or ECD_02142 or ECD_00238

164. L-alanyl-D-glutamate transport via diffusion (extracellular to periplasm) (LALADGLUtex)
   L-alanine-D-glutamate [extracellular] ⇌ L-alanine-D-glutamate [periplasm]
   Genes: ECD_02142 or ECD_01348 or ECD_00238 or ECD_00933

165. L-alanyl-L-glutamate transport via diffusion (extracellular to periplasm) (LALALGLUtex)
   L-alanine-L-glutamate [extracellular] ⇌ L-alanine-L-glutamate [periplasm]
   Genes: ECD_02142 or ECD_01348 or ECD_00238 or ECD_00933

166. Lactose transport via diffusion (extracellular to periplasm) (LCTStex)
   Lactose [extracellular] ⇌ Lactose [periplasm]
   Genes: ECD_00238 or ECD_00933 or ECD_01348 or ECD_02142

167. L-leucine transport via diffusion (extracellular to periplasm) (LEUtex)
   L-Leucine [extracellular] ⇌ L-Leucine [periplasm]
   Genes: ECD_00238 or ECD_00933 or ECD_01348 or ECD_02142

168. Lipoate transport via diffusion (extracellular to periplasm) (LIPOtex)
   Lipoate [extracellular] ⇌ Lipoate [periplasm]
   Genes: ECD_01348 or ECD_02142 or ECD_00933 or ECD_00238

169. L-lysine transport via diffusion (extracellular to periplasm) (LYStex)
   L-Lysine [extracellular] ⇌ L-Lysine [periplasm]
   Genes: ECD_00238 or ECD_00933 or ECD_01348 or ECD_02142

170. L-Lyxose transport via diffusion (extracellular to periplasm) (LYXtex)
   L-Lyxose [extracellular] ⇌ L-Lyxose [periplasm]
   Genes: ECD_00238 or ECD_00933 or ECD_01348 or ECD_02142

171. D-Malate transport via diffusion (extracellular to periplasm) (MALDtex)
   D-Malate [extracellular] ⇌ D-Malate [periplasm]
   Genes: ECD_02142 or ECD_01348 or ECD_00238 or ECD_00933

172. Malate transport via diffusion (extracellular to periplasm) (MALtex)
   L-Malate [extracellular] ⇌ L-Malate [periplasm]
   Genes: ECD_00238 or ECD_00933 or ECD_01348 or ECD_02142

173. Mannose 6-phosphate transport via diffusion (extracellular to periplasm) (MAN6Ptex)
   D-Mannose 6-phosphate [extracellular] ⇌ D-Mannose 6-phosphate [periplasm]
   Genes: ECD_00238 or ECD_00933 or ECD_01348 or ECD_02142

174. 2-O-alpha-mannosyl-D-glycerate transport via diffusion (extracellular to periplasm) (MANGLYCtex)
   2(alpha-D-Mannosyl)-D-glycerate [extracellular] ⇌ 2(alpha-D-Mannosyl)-D-glycerate [periplasm]
   Genes: ECD_00238 or ECD_00933 or ECD_01348 or ECD_02142

175. D-mannose transport via diffusion (extracellular to periplasm) (MANtex)
   D-Mannose [extracellular] ⇌ D-Mannose [periplasm]
   Genes: ECD_00238 or ECD_00933 or ECD_01348 or ECD_02142

176. Melibiose transport via diffusion (extracellular to periplasm) (MELIBtex)
   Melibiose [extracellular] ⇌ Melibiose [periplasm]
   Genes: ECD_00238 or ECD_00933 or ECD_01348 or ECD_02142

177. Methanol transport via diffusion (extracellular to periplasm) (MEOHtex)
   Methanol [extracellular] ⇌ Methanol [periplasm]
   Genes: ECD_01348 or ECD_00933 or ECD_02142 or ECD_00238

178. D-methionine transport via diffusion (extracellular to periplasm) (METDtex)
   D-Methionine [extracellular] ⇌ D-Methionine [periplasm]
   Genes: ECD_00238 or ECD_00933 or ECD_01348 or ECD_02142

179. L-methionine S-oxide diffusion (extracellular) (METSOX1tex)
   L-Methionine Sulfoxide [extracellular] ⇌ L-Methionine Sulfoxide [periplasm]
   Genes: ECD_00238 or ECD_00933 or ECD_01348 or ECD_02142

180. L-methionine R-oxide diffusion (extracellular) (METSOX2tex)
   L-methionine-R-sulfoxide [extracellular] ⇌ L-methionine-R-sulfoxide [periplasm]
   Genes: ECD_00238 or ECD_00933 or ECD_01348 or ECD_02142

181. L-methionine transport via diffusion (extracellular to periplasm) (METtex)
   L-Methionine [extracellular] ⇌ L-Methionine [periplasm]
   Genes: ECD_00238 or ECD_00933 or ECD_01348 or ECD_02142

182. Magnesium (Mg+2) transport via diffusion (extracellular to periplasm) (MG2tex)
   magnesium [extracellular] ⇌ magnesium [periplasm]
   Genes: ECD_00238 or ECD_00933 or ECD_01348 or ECD_02142

183. Minocycline transport via diffusion (extracellular to periplasm) (MINCYCtex)
   minocycline [extracellular] ⇌ minocycline [periplasm]
   Genes: ECD_01348 or ECD_02142 or ECD_00933 or ECD_00238

184. S-methyl-L-methionine transport via diffusion (extracellular to periplasm) (MMETtex)
   S-Methyl-L-methionine [extracellular] ⇌ S-Methyl-L-methionine [periplasm]
   Genes: ECD_00238 or ECD_00933 or ECD_01348 or ECD_02142

185. Mannitol transport via diffusion (extracellular to periplasm) (MNLtex)
   D-Mannitol [extracellular] ⇌ D-Mannitol [periplasm]
   Genes: ECD_00238 or ECD_00933 or ECD_01348 or ECD_02142

186. Manganese (Mn+2) transport via diffusion (extracellular to periplasm) (MNtex)
   Mn2+ [extracellular] ⇌ Mn2+ [periplasm]
   Genes: ECD_00238 or ECD_00933 or ECD_01348 or ECD_02142

187. Molybdate transport via diffusion (extracellular to periplasm) (MOBDtex)
   Molybdate [extracellular] ⇌ Molybdate [periplasm]
   Genes: ECD_00238 or ECD_00933 or ECD_01348 or ECD_02142

188. Methanesulfonate transport via diffusion (extracellular to periplasm) (MSO3tex)
   methanesulfonate [extracellular] ⇌ methanesulfonate [periplasm]
   Genes: ECD_00238 or ECD_00933 or ECD_01348 or ECD_02142

189. Nitrious oxide transport via diffusion (extracellular to periplasm) (N2Otex)
   Nitrous oxide [extracellular] ⇌ Nitrous oxide [periplasm]
   Genes: ECD_00238 or ECD_00933 or ECD_01348 or ECD_02142

190. Nicotinic acid transport via diffusion (extracellular to periplasm) (NACtex)
   Nicotinate [extracellular] ⇌ Nicotinate [periplasm]
   Genes: ECD_00238 or ECD_00933 or ECD_01348 or ECD_02142

191. Sodium transport via diffusion (extracellular to periplasm) (NAtex)
   Sodium [extracellular] ⇌ Sodium [periplasm]
   Genes: ECD_00238 or ECD_00933 or ECD_01348 or ECD_02142

192. Ammonia transport via diffusion (extracellular to periplasm) (NH4tex)
   Ammonium [extracellular] ⇌ Ammonium [periplasm]
   Genes: ECD_00238 or ECD_00933 or ECD_01348 or ECD_02142

193. Nickel transport via diffusion (extracellular to periplasm) (NI2tex)
   nickel [extracellular] ⇌ nickel [periplasm]
   Genes: ECD_00238 or ECD_00933 or ECD_01348 or ECD_02142

194. NMN transport via diffusion (extracellular to periplasm) (NMNtex)
   NMN [extracellular] ⇌ NMN [periplasm]
   Genes: ECD_00238 or ECD_00933 or ECD_01348 or ECD_02142

195. Nitrite transport via diffusion (extracellular to periplasm) (NO2tex)
   Nitrite [extracellular] ⇌ Nitrite [periplasm]
   Genes: ECD_00238 or ECD_00933 or ECD_01348 or ECD_02142

196. Nitrate transport via diffusion (extracellular to periplasm) (NO3tex)
   Nitrate [extracellular] ⇌ Nitrate [periplasm]
   Genes: ECD_01348 or ECD_00238 or ECD_00933 or ECD_02142

197. Nitric oxide transport via diffusion (extracellular to periplasm) (NOtex)
   Nitric oxide [extracellular] ⇌ Nitric oxide [periplasm]
   Genes: ECD_00238 or ECD_00933 or ECD_01348 or ECD_02142

198. Superoxide anion transport via diffusion (extracellular to periplasm) (O2Stex)
   Superoxide anion [extracellular] ⇌ Superoxide anion [periplasm]
   Genes: ECD_01348 or ECD_02142 or ECD_00238 or ECD_00933

199. Oxygen transport via diffusion (extracellular to periplasm) (O2tex)
   O2 [extracellular] ⇌ O2 [periplasm]
   Genes: ECD_00238 or ECD_00933 or ECD_01348 or ECD_02142

200. Octanoate transport via diffusion (extracellular to periplasm) (OCTAtex)
   octanoate (n-C8:0) [extracellular] ⇌ octanoate (n-C8:0) [periplasm]
   Genes: ECD_00238 or ECD_00933 or ECD_01348 or ECD_02142

201. Ornithine transport via diffusion (extracellular to periplasm) (ORNtex)
   Ornithine [extracellular] ⇌ Ornithine [periplasm]
   Genes: ECD_00238 or ECD_00933 or ECD_01348 or ECD_02142

202. Orotate transport via diffusion (extracellular to periplasm) (OROTtex)
   Orotate [extracellular] ⇌ Orotate [periplasm]
   Genes: ECD_02142 or ECD_01348 or ECD_00933 or ECD_00238

203. Phenethylacetaldehyde transport via diffusion (extracellular to periplasm) (PACALDtex)
   Phenylacetaldehyde [extracellular] ⇌ Phenylacetaldehyde [periplasm]
   Genes: ECD_00238 or ECD_00933 or ECD_01348 or ECD_02142

204. Phenethylamine transport via diffusion (extracellular to periplasm) (PEAMNtex)
   Phenethylamine [extracellular] ⇌ Phenethylamine [periplasm]
   Genes: ECD_00238 or ECD_00933 or ECD_01348 or ECD_02142

205. L-phenylalanine transport via diffusion (extracellular to periplasm) (PHEtex)
   L-Phenylalanine [extracellular] ⇌ L-Phenylalanine [periplasm]
   Genes: ECD_00238 or ECD_00933 or ECD_01348 or ECD_02142

206. Phosphate transport via diffusion (extracellular to periplasm) (PItex)
   Phosphate [extracellular] ⇌ Phosphate [periplasm]
   Genes: ECD_00238 or ECD_00933 or ECD_01348 or ECD_02142

207. Pantothenate transport via diffusion (extracellular to periplasm) (PNTOtex)
   (R)-Pantothenate [extracellular] ⇌ (R)-Pantothenate [periplasm]
   Genes: ECD_00238 or ECD_00933 or ECD_01348 or ECD_02142

208. Propanal transport via diffusion (extracellular to periplasm) (PPALtex)
   Propanal [extracellular] ⇌ Propanal [periplasm]
   Genes: ECD_00238 or ECD_00933 or ECD_01348 or ECD_02142

209. Propionate transport via diffusion (PPAtex)
   Propionate (n-C3:0) [extracellular] ⇌ Propionate (n-C3:0) [periplasm]
   Genes: ECD_01348 or ECD_00933 or ECD_02142 or ECD_00238

210. 3-phenylpropionate transport via diffusion (extracellular to periplasm) (PPPNtex)
   Phenylpropanoate [extracellular] ⇌ Phenylpropanoate [periplasm]
   Genes: ECD_00238 or ECD_00933 or ECD_01348 or ECD_02142

211. Phosphonate transport via diffusion (extracellular to periplasm) (PPTtex)
   Phosphonate [extracellular] ⇌ Phosphonate [periplasm]
   Genes: ECD_00238 or ECD_00933 or ECD_01348 or ECD_02142

212. L-Prolinylglycine transport via diffusion (extracellular to periplasm) (PROGLYtex)
   L-Prolinylglycine [extracellular] ⇌ L-Prolinylglycine [periplasm]
   Genes: ECD_00238 or ECD_00933 or ECD_01348 or ECD_02142

213. L-proline transport via diffusion (extracellular to periplasm) (PROtex)
   L-Proline [extracellular] ⇌ L-Proline [periplasm]
   Genes: ECD_01348 or ECD_02142 or ECD_00238 or ECD_00933

214. Psicoselysine transporter via diffusion (extracellular) (PSCLYStex)
   psicoselysine [extracellular] ⇌ psicoselysine [periplasm]
   Genes: ECD_02142 or ECD_01348 or ECD_00238 or ECD_00933

215. Phospho-L-serine transport via diffusion (extracellular to periplasm) (PSERtex)
   O-Phospho-L-serine [extracellular] ⇌ O-Phospho-L-serine [periplasm]
   Genes: ECD_00238 or ECD_00933 or ECD_01348 or ECD_02142

216. Putrescine transport via diffusion (extracellular to periplasm) (PTRCtex)
   Putrescine [extracellular] ⇌ Putrescine [periplasm]
   Genes: ECD_00238 or ECD_00933 or ECD_01348 or ECD_02142

217. Pyridoxamine transport via diffusion (extracellular) (PYDAMtex)
   Pyridoxamine [extracellular] ⇌ Pyridoxamine [periplasm]
   Genes: ECD_02142 or ECD_00933 or ECD_01348 or ECD_00238

218. Pyridoxine transport via diffusion (extracellular) (PYDXNtex)
   Pyridoxine [extracellular] ⇌ Pyridoxine [periplasm]
   Genes: ECD_02142 or ECD_00933 or ECD_01348 or ECD_00238

219. Pyridoxal transport via diffusion (extracellular) (PYDXtex)
   Pyridoxal [extracellular] ⇌ Pyridoxal [periplasm]
   Genes: ECD_02142 or ECD_00933 or ECD_01348 or ECD_00238

220. Pyruvate transport via diffusion (extracellular to periplasm) (PYRtex)
   Pyruvate [extracellular] ⇌ Pyruvate [periplasm]
   Genes: ECD_00238 or ECD_00933 or ECD_01348 or ECD_02142

221. Quinate transport via diffusion (extracellular to periplasm) (QUIN2tex)
   Quinate [extracellular] ⇌ Quinate [periplasm]
   Genes: ECD_02142 or ECD_01348 or ECD_00238 or ECD_00933

222. Ribose 5-phosphate transport via diffusion (extracellular to periplasm) (R5Ptex)
   alpha-D-Ribose 5-phosphate [extracellular] ⇌ alpha-D-Ribose 5-phosphate [periplasm]
   Genes: ECD_00238 or ECD_00933 or ECD_01348 or ECD_02142

223. Ribose transport via diffusion (extracellular to periplasm) (RIBtex)
   D-Ribose [extracellular] ⇌ D-Ribose [periplasm]
   Genes: ECD_00238 or ECD_00933 or ECD_01348 or ECD_02142

224. L-rhamnose transport via diffusion (extracellular to periplasm) (RMNtex)
   L-Rhamnose [extracellular] ⇌ L-Rhamnose [periplasm]
   Genes: ECD_02142 or ECD_00238 or ECD_00933 or ECD_01348

225. D-sorbitol transport via diffusion (extracellular to periplasm) (SBTtex)
   D-Sorbitol [extracellular] ⇌ D-Sorbitol [periplasm]
   Genes: ECD_00238 or ECD_00933 or ECD_01348 or ECD_02142

226. Selenate transport via diffusion (extracellular to periplasm) (SELtex)
   Selenate [extracellular] ⇌ Selenate [periplasm]
   Genes: ECD_01348 or ECD_00933 or ECD_02142 or ECD_00238

227. L-serine transport via diffusion (extracellular to periplasm) (SERtex)
   L-Serine [extracellular] ⇌ L-Serine [periplasm]
   Genes: ECD_00238 or ECD_00933 or ECD_01348 or ECD_02142

228. Shikimate transport via diffusion (extracellular to periplasm) (SKMtex)
   Shikimate [extracellular] ⇌ Shikimate [periplasm]
   Genes: ECD_00238 or ECD_00933 or ECD_01348 or ECD_02142

229. Selenite transport via diffusion (extracellular to periplasm) (SLNTtex)
   selenite [extracellular] ⇌ selenite [periplasm]
   Genes: ECD_01348 or ECD_00933 or ECD_02142 or ECD_00238

230. SO2 transport via diffusion (extracellular to periplasm) (SO2tex)
   sulfur dioxide [extracellular] ⇌ sulfur dioxide [periplasm]
   Genes: ECD_00238 or ECD_00933 or ECD_01348 or ECD_02142

231. Sulfite transport via diffusion (extracellular to periplasm) (SO3tex)
   Sulfite [extracellular] ⇌ Sulfite [periplasm]
   Genes: ECD_00238 or ECD_00933 or ECD_01348 or ECD_02142

232. Sulfate transport via diffusion (extracellular to periplasm) (SO4tex)
   Sulfate [extracellular] ⇌ Sulfate [periplasm]
   Genes: ECD_00238 or ECD_00933 or ECD_01348 or ECD_02142

233. Spermidine transport via diffusion (extracellular to periplasm) (SPMDtex)
   Spermidine [extracellular] ⇌ Spermidine [periplasm]
   Genes: ECD_00238 or ECD_00933 or ECD_01348 or ECD_02142

234. Succinate transport via diffusion (extracellular to periplasm) (SUCCtex)
   Succinate [extracellular] ⇌ Succinate [periplasm]
   Genes: ECD_00238 or ECD_00933 or ECD_01348 or ECD_02142

235. Sucrose transport transport via diffusion (extracellular to periplasm) (SUCRtex)
   Sucrose [extracellular] ⇌ Sucrose [periplasm]
   Genes: ECD_00238 or ECD_00933 or ECD_01348 or ECD_02142

236. Sulfoaceate transport via diffusion (extracellular to periplasm) (SULFACtex)
   sulfoacetate [extracellular] ⇌ sulfoacetate [periplasm]
   Genes: ECD_01348 or ECD_02142 or ECD_00238 or ECD_00933

237. D-tartrate transport via diffusion (extracellular to periplasm) (TARTRDtex)
   D-tartrate [extracellular] ⇌ D-tartrate [periplasm]
   Genes: ECD_01348 or ECD_02142 or ECD_00238 or ECD_00933

238. Tartrate transport via diffusion (extracellular to periplasm) (TARTRtex)
   L-tartrate [extracellular] ⇌ L-tartrate [periplasm]
   Genes: ECD_00238 or ECD_00933 or ECD_01348 or ECD_02142

239. Taurine transport via diffusion (extracellular to periplasm) (TAURtex)
   Taurine [extracellular] ⇌ Taurine [periplasm]
   Genes: ECD_00238 or ECD_00933 or ECD_01348 or ECD_02142

240. Thiocyanate transport via diffusion (extracellular to periplasm) (TCYNTtex)
   Thiocyanate [extracellular] ⇌ Thiocyanate [periplasm]
   Genes: ECD_00238 or ECD_00933 or ECD_01348 or ECD_02142

241. Thymidine transport via diffusion (extracellular to periplasm) (THMDtex)
   Thymidine [extracellular] ⇌ Thymidine [periplasm]
   Genes: ECD_00238 or ECD_00933 or ECD_01348 or ECD_02142

242. Thiamine transport via diffusion (extracellular to periplasm) (THMtex)
   Thiamin [extracellular] ⇌ Thiamin [periplasm]
   Genes: ECD_00238 or ECD_00933 or ECD_01348 or ECD_02142

243. Phospho-L-threonine transport via diffusion (extracellular to periplasm) (THRPtex)
   L-Threonine O-3-phosphate [extracellular] ⇌ L-Threonine O-3-phosphate [periplasm]
   Genes: ECD_00238 or ECD_00933 or ECD_01348 or ECD_02142

244. L-threonine transport via diffusion (extracellular to periplasm) (THRtex)
   L-Threonine [extracellular] ⇌ L-Threonine [periplasm]
   Genes: ECD_00238 or ECD_00933 or ECD_01348 or ECD_02142

245. Thymine transport via diffusion (extracellular to periplasm) (THYMtex)
   Thymine [extracellular] ⇌ Thymine [periplasm]
   Genes: ECD_00933 or ECD_01348 or ECD_02142 or ECD_00238

246. Trimethylamine N-oxide transport via diffusion (extracellular to periplasm) (TMAOtex)
   Trimethylamine N-oxide [extracellular] ⇌ Trimethylamine N-oxide [periplasm]
   Genes: ECD_00238 or ECD_00933 or ECD_01348 or ECD_02142

247. Trimethylamine transport via diffusion (extracellular to periplasm) (TMAtex)
   trimethylamine [extracellular] ⇌ trimethylamine [periplasm]
   Genes: ECD_00238 or ECD_00933 or ECD_01348 or ECD_02142

248. Trehalose transport via diffusion (extracellular to periplasm) (TREtex)
   Trehalose [extracellular] ⇌ Trehalose [periplasm]
   Genes: ECD_00238 or ECD_00933 or ECD_01348 or ECD_02142

249. L-tryptophan transport via diffusion (extracellular to periplasm) (TRPtex)
   L-Tryptophan [extracellular] ⇌ L-Tryptophan [periplasm]
   Genes: ECD_00238 or ECD_00933 or ECD_01348 or ECD_02142

250. Thiosulfate transport via diffusion (extracellular to periplasm) (TSULtex)
   Thiosulfate [extracellular] ⇌ Thiosulfate [periplasm]
   Genes: ECD_00238 or ECD_00933 or ECD_01348 or ECD_02142

251. Tetracycline transport via diffusion (extracellular to periplasm) (TTRCYCtex)
   tetracycline [extracellular] ⇌ tetracycline [periplasm]
   Genes: ECD_01348 or ECD_02142 or ECD_00933 or ECD_00238

252. Tungstate transport via diffusion (extracellular to periplasm) (TUNGStex)
   tungstate [extracellular] ⇌ tungstate [periplasm]
   Genes: ECD_02142 or ECD_01348 or ECD_00238 or ECD_00933

253. Tyramine transport via diffusion (extracellular to periplasm) (TYMtex)
   Tyramine [extracellular] ⇌ Tyramine [periplasm]
   Genes: ECD_00238 or ECD_00933 or ECD_01348 or ECD_02142

254. Phopho-L-tyrosine transport via diffusion (extracellular to periplasm) (TYRPtex)
   Phosphotyrosine [extracellular] ⇌ Phosphotyrosine [periplasm]
   Genes: ECD_02142 or ECD_00238 or ECD_00933 or ECD_01348

255. L-tyrosine transport via diffusion (extracellular to periplasm) (TYRtex)
   L-Tyrosine [extracellular] ⇌ L-Tyrosine [periplasm]
   Genes: ECD_00238 or ECD_00933 or ECD_01348 or ECD_02142

256. UDP-N-acetyl-D-glucosamine transport via diffusion (extracellular to periplasm) (UACGAMtex)
   UDP-N-acetyl-D-glucosamine [extracellular] ⇌ UDP-N-acetyl-D-glucosamine [periplasm]
   Genes: ECD_00238 or ECD_00933 or ECD_01348 or ECD_02142

257. UDP-N-acetyl-D-galactosamine transport via diffusion (extracellular to periplasm) (UDPACGALtex)
   UDP-N-acetyl-D-galactosamine [extracellular] ⇌ UDP-N-acetyl-D-galactosamine [periplasm]
   Genes: ECD_00238 or ECD_00933 or ECD_01348 or ECD_02142

258. UDPgalactose transport via diffusion (extracellular to periplasm) (UDPGALtex)
   UDPgalactose [extracellular] ⇌ UDPgalactose [periplasm]
   Genes: ECD_00238 or ECD_00933 or ECD_01348 or ECD_02142

259. UDP-D-glucuronate transport via diffusion (extracellular to periplasm) (UDPGLCURtex)
   UDP-D-glucuronate [extracellular] ⇌ UDP-D-glucuronate [periplasm]
   Genes: ECD_00238 or ECD_00933 or ECD_01348 or ECD_02142

260. UDPglucose transport via diffusion (extracellular to periplasm) (UDPGtex)
   UDPglucose [extracellular] ⇌ UDPglucose [periplasm]
   Genes: ECD_00238 or ECD_00933 or ECD_01348 or ECD_02142

261. UMP transport via diffusion (extracellular to periplasm) (UMPtex)
   UMP [extracellular] ⇌ UMP [periplasm]
   Genes: ECD_00933 or ECD_01348 or ECD_02142 or ECD_00238

262. Uracil transport via diffusion (extracellular to periplasm) (URAtex)
   Uracil [extracellular] ⇌ Uracil [periplasm]
   Genes: ECD_00238 or ECD_00933 or ECD_01348 or ECD_02142

263. Urea transport via diffusion (extracellular to periplasm) (UREAtex)
   Urea [extracellular] ⇌ Urea [periplasm]
   Genes: ECD_00238 or ECD_00933 or ECD_01348 or ECD_02142

264. L-valine transport via diffusion (extracellular to periplasm) (VALtex)
   L-Valine [extracellular] ⇌ L-Valine [periplasm]
   Genes: ECD_00238 or ECD_00933 or ECD_01348 or ECD_02142

265. Xanthine transport via diffusion (extracellular to periplasm) (XANtex)
   Xanthine [extracellular] ⇌ Xanthine [periplasm]
   Genes: ECD_00238 or ECD_00933 or ECD_01348 or ECD_02142

266. XMP transport via diffusion (extracellular to periplasm) (XMPtex)
   Xanthosine 5'-phosphate [extracellular] ⇌ Xanthosine 5'-phosphate [periplasm]
   Genes: ECD_00238 or ECD_00933 or ECD_01348 or ECD_02142

267. Xanthosine transport via diffusion (extracellular to periplasm) (XTSNtex)
   Xanthosine [extracellular] ⇌ Xanthosine [periplasm]
   Genes: ECD_00238 or ECD_00933 or ECD_01348 or ECD_02142

268. L-xylulose transport via diffusion (extracellular to periplasm) (XYLUtex)
   L-Xylulose [extracellular] ⇌ L-Xylulose [periplasm]
   Genes: ECD_00238 or ECD_00933 or ECD_01348 or ECD_02142

269. D-xylose transport via diffusion (extracellular to periplasm) (XYLtex)
   D-Xylose [extracellular] ⇌ D-Xylose [periplasm]
   Genes: ECD_00238 or ECD_00933 or ECD_01348 or ECD_02142

270. Zinc (Zn+2) transport via diffusion (extracellular to periplasm) (Zn2tex)
   Zinc [extracellular] ⇌ Zinc [periplasm]
   Genes: ECD_00238 or ECD_00933 or ECD_01348 or ECD_02142

271. D-arabinose transport via diffusion (extracellular to periplasm) (DARBtex)
   D-Arabinose [extracellular] ⇌ D-Arabinose [periplasm]
   Genes: ECBD_3378 or ECBD_2666 or ECBD_2247 or ompC